Reactions with no subsystem in an organism or community that the file does not name (part 2 of 2)
Subsystem of Oxford Tomato Core Model (ljs1002/Shameer-et-al-Productivity-potential-of-CAM), a genome-scale metabolic model of an organism or community that the file does not name. It holds 343 reactions and 119 genes.

reaction | equation | compartment | EC | gene rule | PMID
L_ASPARTATE_pc | L-ASPARTATE [plastid] <-> L-ASPARTATE [cytoplasm] | several | - | - | -
PYRUVATE_pc | Pyruvate [plastid] <-> Pyruvate [cytoplasm] | several | - | - | -
PYRUVATE_PROTON_mc | H+ [mitochondrion] + Pyruvate [mitochondrion] <-> H+ [cytoplasm] + Pyruvate [cytoplasm] | several | - | - | -
RXN1F_66_p: RXN1F-66_p | CHLOROPHYLLIDE-A_p + 0.8 PHYTYL-PYROPHOSPHATE_p + 0.2 aPHYTYL-PYROPHOSPHATE_p <-> CHLOROPHYLL-A_p + 0.45 bPPI + 0.55 PPi + 0.65 H+ | plastid | - | - | -
AMP_pc | AMP [plastid] <-> AMP [cytoplasm] | several | - | - | -
ILE_pc | L-Isoleucine [plastid] <-> L-Isoleucine [cytoplasm] | several | - | - | -
ILE_PROTON_vc | L-Isoleucine [cytoplasm] + H+ [vacuole] -> L-Isoleucine [vacuole] + H+ [cytoplasm] | several | - | - | -
ILE_PROTON_rev_vc | L-Isoleucine [vacuole] + H+ [vacuole] -> H+ [cytoplasm] + L-Isoleucine [cytoplasm] | several | - | - | -
Photon_tx | X_Photon [pool] <-> Photon [extracellular] | several | - | - | -
Photon_ep | Photon [extracellular] -> Photon [plastid] | several | - | - | -
SERINE_GLYOXYLATE_AMINOTRANSFERASE_RXN_x: SERINE-GLYOXYLATE-AMINOTRANSFERASE-RXN:Serine--glyoxylate aminotransferase | Glyoxalate + L-Serine -> Glycine + OH-PYR | peroxisome | 2.6.1.45 | SOLYC12G099930.1 | -
GLY_xc | Glycine [peroxisome] <-> Glycine [cytoplasm] | several | - | - | -
GLY_mc | Glycine [mitochondrion] <-> Glycine [cytoplasm] | several | - | - | -
GLY_pc | Glycine [plastid] <-> Glycine [cytoplasm] | several | - | - | -
GLY_PROTON_vc | Glycine [cytoplasm] + H+ [vacuole] -> H+ [cytoplasm] + Glycine [vacuole] | several | - | - | -
GLY_PROTON_rev_vc | Glycine [vacuole] + H+ [vacuole] -> H+ [cytoplasm] + Glycine [cytoplasm] | several | - | - | -
HYDROXYPYRUVATE_REDUCTASE_RXN_NAD_x | H+ + OH-PYR + NADH -> Glycerate + NAD | peroxisome | - | - | -
Glycerate_xc | Glycerate [peroxisome] <-> Glycerate [cytoplasm] | several | - | - | -
GLYCERATE_GLYCOLLATE_pc | Glycerate [cytoplasm] + Glycolate [plastid] <-> Glycerate [plastid] + Glycolate [cytoplasm] | several | - | - | -
Glycolate_xc | Glycolate [peroxisome] <-> Glycolate [cytoplasm] | several | - | - | -
GLYCOLLATE_pc | Glycolate [plastid] <-> Glycolate [cytoplasm] | several | - | - | -
Pi_tx | X_pi [pool] <-> Pi [extracellular] | several | - | - | -
Starch_biomass | STARCH [plastid] -> Starch [biomass] | several | - | - | -
H_pc | H+ [plastid] <-> H+ [cytoplasm] | several | - | - | -
5_METHYL_THF_pc | 5-METHYL-THF [plastid] <-> 5-METHYL-THF [cytoplasm] | several | - | - | -
RXN_9652_p: RXN-9652:3-oxoacyl-[acyl-carrier protein] synthase | Decanoyl_ACPs + MALONYL-COA + H+ -> CO-A + 3 oxo dodecanoyl ACPs + CARBON-DIOXIDE | plastid | 2.3.1.41 | (SOLYC08G016170.2) or (SOLYC03G122100.1) or (SOLYC07G049570.2) or (SOLYC08G082620.2) or (SOLYC03G122120.2) or (SOLYC02G070790.2) or (SOLYC12G009260.1) | -
Mg_tx | X_Mg [pool] <-> MGII [extracellular] | several | - | - | -
Mg_ec | MGII [extracellular] + H+ [extracellular] -> MGII [cytoplasm] + H+ [cytoplasm] | several | - | - | -
MG2_rev_vc | 2 H+ [vacuole] + MGII [cytoplasm] -> 2 H+ [cytoplasm] + MGII [vacuole] | several | - | - | -
Mg_biomass | MGII [vacuole] -> Mg [biomass] | several | - | - | -
RXN_9651_p: RXN-9651:3-oxoacyl-[acyl-carrier protein] synthase | MALONYL-COA + H+ + Octanoyl_ACPs -> 3 oxo decanoyl ACPs + CO-A + CARBON-DIOXIDE | plastid | 2.3.1.41 | (SOLYC08G016170.2) or (SOLYC03G122100.1) or (SOLYC07G049570.2) or (SOLYC08G082620.2) or (SOLYC03G122120.2) or (SOLYC02G070790.2) or (SOLYC12G009260.1) | -
RXN0_5260_m: RXN0-5260:Glycerol-3-phosphate dehydrogenase | GLYCEROL-3P [cytoplasm] + UBIQUINONE [mitochondrion innermembrane interacting with inter membrane space] -> UBIQUINOL [mitochondrion innermembrane interacting with inter membrane space] + DIHYDROXY-ACETONE-PHOSPHATE [cytoplasm] | several | 1.1.5.3 | (SOLYC11G008370.1) or (SOLYC11G008380.1) | -
RXN0_5330_NAD_mc: RXN0-5330:NADH dehydrogenase (ubiquinone) | NADH [mitochondrion] + UBIQUINONE [mitochondrion innermembrane interacting with inter membrane space] + H+ [mitochondrion] -> NAD [mitochondrion] + UBIQUINOL [mitochondrion innermembrane interacting with inter membrane space] | several | - | (SOLYC10G062040.1) or (SOLYC08G006560.2) or (SOLYC03G097470.2) or (SOLYC00G244290.1) or (SOLYC07G064640.2) or (SOLYC10G018950.1) or (SOLYC06G075810.2) or (SOLYC11G030800.1) or (SOLYC03G061540.1) or (SOLYC08G029260.1) or (SOLYC10G062000.1) or (SOLYC00G013130.2) or (SOLYC10G045760.1) or (SOLYC11G056370.1) or (SOLYC00G126000.1) or (SOLYC03G063500.1) or (SOLYC00G125980.1) or (SOLYC00G118690.1) or (SOLYC01G007290.1) or (SOLYC10G045750.1) | -
MALTODEXGLUCOSID_RXN_p: MALTODEXGLUCOSID-RXN:NIL | STARCH + H2O -> beta-D-Glucose | plastid | 3.2.1.20 | (SOLYC05G009470.2) or (SOLYC04G049070.2) or (SOLYC05G015220.2) or (SOLYC08G075530.2) or (SOLYC04G007160.1) or (SOLYC04G009630.2) or (SOLYC05G015250.2) or (SOLYC02G069670.2) or (SOLYC04G007150.2) or (SOLYC03G094020.2) | -
GLC_pc | beta-D-Glucose [plastid] <-> beta-D-Glucose [cytoplasm] | several | - | - | -
GLC_PROTON_rev_vc | H+ [vacuole] + beta-D-Glucose [cytoplasm] -> H+ [cytoplasm] + beta-D-Glucose [vacuole] | several | - | - | -
GLC_vc | beta-D-Glucose [vacuole] -> beta-D-Glucose [cytoplasm] | several | - | - | -
MALTODEG_RXN_c | MALTOSE <-> beta-D-Glucose + Heteroglycans | cytoplasm | - | - | -
RXN0_5330_NAD_mi: RXN0-5330:NADH dehydrogenase (ubiquinone) | H+ [mitochondrion] + NADH [mitochondrion] + UBIQUINONE [mitochondrion innermembrane interacting with cristal space] -> NAD [mitochondrion] + UBIQUINOL [mitochondrion innermembrane interacting with cristal space] | several | - | (SOLYC10G062040.1) or (SOLYC08G006560.2) or (SOLYC03G097470.2) or (SOLYC00G244290.1) or (SOLYC07G064640.2) or (SOLYC10G018950.1) or (SOLYC06G075810.2) or (SOLYC11G030800.1) or (SOLYC03G061540.1) or (SOLYC08G029260.1) or (SOLYC10G062000.1) or (SOLYC00G013130.2) or (SOLYC10G045760.1) or (SOLYC11G056370.1) or (SOLYC00G126000.1) or (SOLYC03G063500.1) or (SOLYC00G125980.1) or (SOLYC00G118690.1) or (SOLYC01G007290.1) or (SOLYC10G045750.1) | -
RXN_1826_p: RXN-1826:Starch phosphorylase | Pi + STARCH -> GLC-1-P | plastid | 2.4.1.1 | (SOLYC09G031970.2) or (SOLYC03G065340.2) or (SOLYC02G077680.2) or (SOLYC05G012510.2) | -
RXN_9650_p: RXN-9650:3-oxoacyl-[acyl-carrier protein] synthase | H+ + Hexanoyl_ACPs + MALONYL-COA -> CO-A + 3 Oxo octanoyl ACPs + CARBON-DIOXIDE | plastid | 2.3.1.41 | (SOLYC08G016170.2) or (SOLYC03G122100.1) or (SOLYC07G049570.2) or (SOLYC08G082620.2) or (SOLYC03G122120.2) or (SOLYC02G070790.2) or (SOLYC12G009260.1) | -
H_im | H+ [mitochondrial intermembrane space] -> H+ [mitochondrion] | several | - | - | -
THR_pc | L-Threonine [plastid] <-> L-Threonine [cytoplasm] | several | - | - | -
THR_PROTON_vc | L-Threonine [cytoplasm] + H+ [vacuole] -> L-Threonine [vacuole] + H+ [cytoplasm] | several | - | - | -
THR_PROTON_rev_vc | L-Threonine [vacuole] + H+ [vacuole] -> H+ [cytoplasm] + L-Threonine [cytoplasm] | several | - | - | -
H2O_pc | H2O [plastid] <-> H2O [cytoplasm] | several | - | - | -
MET_pc | L-Methionine [plastid] <-> L-Methionine [cytoplasm] | several | - | - | -
MET_PROTON_vc | L-Methionine [cytoplasm] + H+ [vacuole] -> L-Methionine [vacuole] + H+ [cytoplasm] | several | - | - | -
MET_PROTON_rev_vc | H+ [vacuole] + L-Methionine [vacuole] -> L-Methionine [cytoplasm] + H+ [cytoplasm] | several | - | - | -
Xylan_biomass | XYLAN [cytoplasm] -> Xylan [biomass] | several | - | - | -
Sucrose_tx | X_Sucrose [pool] <-> Sucrose [extracellular] | several | - | - | -
Sucrose_ec | H+ [extracellular] + Sucrose [extracellular] -> Sucrose [cytoplasm] + H+ [cytoplasm] | several | - | - | -
sSUCROSE_biomass | Sucrose [cytoplasm] -> sSUCROSE [biomass] | several | - | - | -
SUCROSE_PROTON_vc | H+ [vacuole] + Sucrose [cytoplasm] -> H+ [cytoplasm] + Sucrose [vacuole] | several | - | - | -
SUCROSE_PROTON_rev_vc | H+ [vacuole] + Sucrose [vacuole] -> Sucrose [cytoplasm] + H+ [cytoplasm] | several | - | - | -
RXN_1781_v: RXN-1781 | Sucrose -> FRUCTAN + beta-D-Glucose | vacuole | - | - | -
RXN_1841_v: RXN-1841 | FRUCTAN + H2O -> FRU | vacuole | - | - | -
FRU_vc | FRU [vacuole] -> FRU [cytoplasm] | several | - | - | -
FRU_PROTON_rev_vc | FRU [cytoplasm] + H+ [vacuole] -> H+ [cytoplasm] + FRU [vacuole] | several | - | - | -
RXN_8001_p: RXN-8001:NIL | L-Histidinol + 2 NAD + H2O -> 2 NADH + 3 H+ + L-Histidine | plastid | 1.1.1.23 | SOLYC02G071890.2 | -
HIS_pc | L-Histidine [plastid] <-> L-Histidine [cytoplasm] | several | - | - | -
HIS_ORNITHINE_mc | L-Histidine [mitochondrion] + L-ORNITHINE [cytoplasm] <-> L-ORNITHINE [mitochondrion] + L-Histidine [cytoplasm] | several | - | - | -
ARG_HIS_mc | L-Arginine [mitochondrion] + L-Histidine [cytoplasm] <-> L-Arginine [cytoplasm] + L-Histidine [mitochondrion] | several | - | - | -
ARG_CITRULLINE_mc | L-Arginine [mitochondrion] + L-CITRULLINE [cytoplasm] <-> L-Arginine [cytoplasm] + L-CITRULLINE [mitochondrion] | several | - | - | -
ARG_PROTON_vc | L-Arginine [cytoplasm] + H+ [vacuole] -> H+ [cytoplasm] + L-Arginine [vacuole] | several | - | - | -
ARG_PROTON_rev_vc | L-Arginine [vacuole] + H+ [vacuole] -> H+ [cytoplasm] + L-Arginine [cytoplasm] | several | - | - | -
ARG_ORNITHINE_mc | L-Arginine [mitochondrion] + L-ORNITHINE [cytoplasm] <-> L-ORNITHINE [mitochondrion] + L-Arginine [cytoplasm] | several | - | - | -
ARG_LYS_mc | L-Lysine [cytoplasm] + L-Arginine [mitochondrion] <-> L-Arginine [cytoplasm] + L-Lysine [mitochondrion] | several | - | - | -
ARG_mc | L-Arginine [mitochondrion] <-> L-Arginine [cytoplasm] | several | - | - | -
LYS_ORNITHINE_mc | L-ORNITHINE [cytoplasm] + L-Lysine [mitochondrion] <-> L-Lysine [cytoplasm] + L-ORNITHINE [mitochondrion] | several | - | - | -
LYS_PROTON_vc | H+ [vacuole] + L-Lysine [cytoplasm] -> H+ [cytoplasm] + L-Lysine [vacuole] | several | - | - | -
LYS_PROTON_rev_vc | L-Lysine [vacuole] + H+ [vacuole] -> H+ [cytoplasm] + L-Lysine [cytoplasm] | several | - | - | -
LYS_pc | L-Lysine [plastid] <-> L-Lysine [cytoplasm] | several | - | - | -
ORNITHINE_CITRULLINE_mc | L-ORNITHINE [mitochondrion] + L-CITRULLINE [cytoplasm] <-> L-ORNITHINE [cytoplasm] + L-CITRULLINE [mitochondrion] | several | - | - | -
HIS_CITRULLINE_mc | L-Histidine [mitochondrion] + L-CITRULLINE [cytoplasm] <-> L-CITRULLINE [mitochondrion] + L-Histidine [cytoplasm] | several | - | - | -
HIS_PROTON_vc | L-Histidine [cytoplasm] + H+ [vacuole] -> bHIS [vacuole] | several | - | - | -
HIS_PROTON_rev_vc | H+ [vacuole] + bHIS [vacuole] -> L-Histidine [cytoplasm] + 2 H+ [cytoplasm] | several | - | - | -
ORNITHINE_CITRULLINE_pc | L-ORNITHINE [plastid] + L-CITRULLINE [cytoplasm] <-> L-CITRULLINE [plastid] + L-ORNITHINE [cytoplasm] | several | - | - | -
L_CITRULLINE_pc | L-CITRULLINE [plastid] <-> L-CITRULLINE [cytoplasm] | several | - | - | -
NH4_ec | NH3 [extracellular] -> NH3 [cytoplasm] | several | - | - | -
ACETALD_mc | Acetaldehyde [mitochondrion] <-> Acetaldehyde [cytoplasm] | several | - | - | -
SUCCINATE_COA_LIGASE_GDP_FORMING_RXN_m | Pi + 0.2 GDP + SUC-COA + 0.8 aGDP -> 0.9 GTP + CO-A + 0.1 aGTP + 0.7 H+ + Succinate | mitochondrion | - | - | -
ACET_xc | Acetate [peroxisome] <-> Acetate [cytoplasm] | several | - | - | -
ACET_mc | Acetate [mitochondrion] <-> Acetate [cytoplasm] | several | - | - | -
ACET_pc | Acetate [plastid] <-> Acetate [cytoplasm] | several | - | - | -
H2O_tx | X_H2O [pool] <-> H2O [extracellular] | several | - | - | -
HOMO_CYS_pc | HOMO-CYS [plastid] <-> HOMO-CYS [cytoplasm] | several | - | - | -
PALMITATE_pc | Palmitate [plastid] <-> Palmitate [cytoplasm] | several | - | - | -
RXN0_5330_NADP_mi: RXN0-5330:NADH dehydrogenase (ubiquinone) | NADPH [mitochondrion] + UBIQUINONE [mitochondrion innermembrane interacting with cristal space] + H+ [mitochondrion] -> NADP [mitochondrion] + UBIQUINOL [mitochondrion innermembrane interacting with cristal space] | several | - | (SOLYC10G062040.1) or (SOLYC08G006560.2) or (SOLYC03G097470.2) or (SOLYC00G244290.1) or (SOLYC07G064640.2) or (SOLYC10G018950.1) or (SOLYC06G075810.2) or (SOLYC11G030800.1) or (SOLYC03G061540.1) or (SOLYC08G029260.1) or (SOLYC10G062000.1) or (SOLYC00G013130.2) or (SOLYC10G045760.1) or (SOLYC11G056370.1) or (SOLYC00G126000.1) or (SOLYC03G063500.1) or (SOLYC00G125980.1) or (SOLYC00G118690.1) or (SOLYC01G007290.1) or (SOLYC10G045750.1) | -
RXN_9654_p: RXN-9654:3-oxoacyl-[acyl-carrier protein] synthase | H+ + MALONYL-COA + Myristoyl_ACPs -> CO-A + 3 oxo palmitoyl ACPs + CARBON-DIOXIDE | plastid | 2.3.1.41 | (SOLYC08G016170.2) or (SOLYC03G122100.1) or (SOLYC07G049570.2) or (SOLYC08G082620.2) or (SOLYC03G122120.2) or (SOLYC02G070790.2) or (SOLYC12G009260.1) | -
MDA_Fd_Ascorbate_p: MDA-FD-Ascorbate_p | CPD-318 + Reduced_ferredoxins + H+ -> L-Ascorbate + Oxidized_ferredoxins | plastid | - | - | -
L_ASCORBATE_PEROXIDASE_RXN_p: L-ASCORBATE-PEROXIDASE-RXN:L-ascorbate peroxidase | L-Ascorbate + HYDROGEN-PEROXIDE -> L-DEHYDRO-ASCORBATE + 2 H2O | plastid | 1.11.1.11 | (SOLYC08G059760.2) or (SOLYC06G005160.2) or (SOLYC06G005150.2) or (SOLYC09G007270.2) or (SOLYC01G111510.2) or (SOLYC04G074640.2) or (SOLYC02G083620.2) or (SOLYC06G060260.2) or (SOLYC02G083630.2) or (SOLYC11G018550.2) | -
RXN_7985_p: RXN-7985_p | CPD1F-131_p + L-Ascorbate -> CPD1F-130_p + L-DEHYDRO-ASCORBATE + H2O | plastid | - | - | -
RXN_7978_p: RXN-7978_p | CPD1F-130_p + 2 Reduced_ferredoxins + 2 H+ + OXYGEN-MOLECULE -> CPD1F-131_p + 2 Oxidized_ferredoxins + H2O | plastid | - | - | -
RXN_7979_p: RXN-7979_p | CPD1F-131_p + 2 Reduced_ferredoxins + 2 H+ + OXYGEN-MOLECULE -> CPD1F-133_p + 2 Oxidized_ferredoxins + H2O | plastid | - | - | -
RXN_7984_p: RXN-7984_p | CPD1F-133_p + L-Ascorbate -> CPD1F-131_p + L-DEHYDRO-ASCORBATE + H2O | plastid | - | - | -
MALATE_DEHYDROGENASE_NADPs_RXN_p | H+ + NADPH + OXALACETIC_ACID -> NADP + L-Malate | plastid | - | - | -
RXN0_5330_NADP_mc: RXN0-5330:NADH dehydrogenase (ubiquinone) | NADPH [mitochondrion] + UBIQUINONE [mitochondrion innermembrane interacting with inter membrane space] + H+ [mitochondrion] -> NADP [mitochondrion] + UBIQUINOL [mitochondrion innermembrane interacting with inter membrane space] | several | - | (SOLYC10G062040.1) or (SOLYC08G006560.2) or (SOLYC03G097470.2) or (SOLYC00G244290.1) or (SOLYC07G064640.2) or (SOLYC10G018950.1) or (SOLYC06G075810.2) or (SOLYC11G030800.1) or (SOLYC03G061540.1) or (SOLYC08G029260.1) or (SOLYC10G062000.1) or (SOLYC00G013130.2) or (SOLYC10G045760.1) or (SOLYC11G056370.1) or (SOLYC00G126000.1) or (SOLYC03G063500.1) or (SOLYC00G125980.1) or (SOLYC00G118690.1) or (SOLYC01G007290.1) or (SOLYC10G045750.1) | -
NITRITE_pc | H+ [cytoplasm] + Nitrite [cytoplasm] -> H+ [plastid] + Nitrite [plastid] | several | - | - | -
FERREDOXIN_NITRITE_REDUCTASE_RXN_p: FERREDOXIN--NITRITE-REDUCTASE-RXN_p | 8 H+ + 6 Reduced_ferredoxins + Nitrite -> 2 H2O + NH3 + 6 Oxidized_ferredoxins | plastid | - | - | -
Protein_Polymerisation_c | 2 H2O + 1.3 GTP + 0.7 aGTP -> aGDP + 0.6 aPi + 1.4 Pi + Protein polymerisation cost + 1.1 H+ + GDP | cytoplasm | - | - | -
Pi_ec | Pi [extracellular] + 3 H+ [extracellular] -> 0.7 Pi [cytoplasm] + 4.7 H+ [cytoplasm] + 0.3 aPi [cytoplasm] | several | - | - | -
RXN_9648_p: RXN-9648:3-oxoacyl-[acyl-carrier protein] synthase | H+ + MALONYL-COA + Butanoyl_ACPs -> 3 oxo hexanoyl ACPs + CARBON-DIOXIDE + CO-A | plastid | 2.3.1.41 | (SOLYC08G016170.2) or (SOLYC03G122100.1) or (SOLYC07G049570.2) or (SOLYC08G082620.2) or (SOLYC03G122120.2) or (SOLYC02G070790.2) or (SOLYC12G009260.1) | -
FORMATE_mc | Formate [mitochondrion] <-> Formate [cytoplasm] | several | - | - | -
FORMATE_pc | Formate [plastid] <-> Formate [cytoplasm] | several | - | - | -
H2O_ec | H2O [extracellular] <-> H2O [cytoplasm] | several | - | - | -
TYR_pc | L-Tyrosine [plastid] <-> L-Tyrosine [cytoplasm] | several | - | - | -
TYR_PROTON_vc | L-Tyrosine [cytoplasm] + H+ [vacuole] -> H+ [cytoplasm] + L-Tyrosine [vacuole] | several | - | - | -
TYR_PROTON_rev_vc | L-Tyrosine [vacuole] + H+ [vacuole] -> H+ [cytoplasm] + L-Tyrosine [cytoplasm] | several | - | - | -
Mehler_Reaction_p | Reduced_ferredoxins + OXYGEN-MOLECULE -> SUPER-OXIDE + Oxidized_ferredoxins | plastid | - | - | -
VAL_pc | L-Valine [plastid] <-> L-Valine [cytoplasm] | several | - | - | -
VAL_PROTON_vc | H+ [vacuole] + L-Valine [cytoplasm] -> H+ [cytoplasm] + L-Valine [vacuole] | several | - | - | -
VAL_PROTON_rev_vc | L-Valine [vacuole] + H+ [vacuole] -> H+ [cytoplasm] + L-Valine [cytoplasm] | several | - | - | -
NH3_pc | NH3 [plastid] <-> NH3 [cytoplasm] | several | - | - | -
LEU_pc | L-Leucine [plastid] <-> L-Leucine [cytoplasm] | several | - | - | -
LEU_PROTON_vc | H+ [vacuole] + L-Leucine [cytoplasm] -> H+ [cytoplasm] + L-Leucine [vacuole] | several | - | - | -
LEU_PROTON_rev_vc | H+ [vacuole] + L-Leucine [vacuole] -> L-Leucine [cytoplasm] + H+ [cytoplasm] | several | - | - | -
PHE_pc | L-Phenylalanine [plastid] <-> L-Phenylalanine [cytoplasm] | several | - | - | -
PHE_PROTON_vc | L-Phenylalanine [cytoplasm] + H+ [vacuole] -> H+ [cytoplasm] + L-Phenylalanine [vacuole] | several | - | - | -
PHE_PROTON_rev_vc | H+ [vacuole] + L-Phenylalanine [vacuole] -> L-Phenylalanine [cytoplasm] + H+ [cytoplasm] | several | - | - | -
H2O_mc | H2O [mitochondrion] <-> H2O [cytoplasm] | several | - | - | -
Glycerol_biomass | GLYCEROL-3P [cytoplasm] -> Glycerol [biomass] | several | - | - | -
NADPHoxm_tx | 0.5 OXYGEN-MOLECULE + NADPH + H+ -> NADP + H2O | mitochondrion | - | - | -
PREPHENATE_DEHYDROGENASE_NADP_RXN_p | NADP + Prephenate -> CARBON-DIOXIDE + P-HYDROXY-PHENYLPYRUVATE + NADPH | plastid | - | - | -
NH3_mc | NH3 [mitochondrion] <-> NH3 [cytoplasm] | several | - | - | -
RXN0_5330_NADP_c: RXN0-5330:NADH dehydrogenase (ubiquinone) | UBIQUINONE [mitochondrion innermembrane interacting with inter membrane space] + H+ [cytoplasm] + NADPH [cytoplasm] -> NADP [cytoplasm] + UBIQUINOL [mitochondrion innermembrane interacting with inter membrane space] | several | - | (SOLYC10G062040.1) or (SOLYC08G006560.2) or (SOLYC03G097470.2) or (SOLYC00G244290.1) or (SOLYC07G064640.2) or (SOLYC10G018950.1) or (SOLYC06G075810.2) or (SOLYC11G030800.1) or (SOLYC03G061540.1) or (SOLYC08G029260.1) or (SOLYC10G062000.1) or (SOLYC00G013130.2) or (SOLYC10G045760.1) or (SOLYC11G056370.1) or (SOLYC00G126000.1) or (SOLYC03G063500.1) or (SOLYC00G125980.1) or (SOLYC00G118690.1) or (SOLYC01G007290.1) or (SOLYC10G045750.1) | -
FUM_pc | Fumarate [plastid] <-> Fumarate [cytoplasm] | several | - | - | -
sFUM_biomass | Fumarate [cytoplasm] -> sFUM [biomass] | several | - | - | -
FUM_PROTON_vc | Fumarate [cytoplasm] + 2 H+ [vacuole] <-> 1.92 H+ [cytoplasm] + 0.92 Fumarate [vacuole] + 0.08 aFUM [vacuole] | several | - | - | -
Nitrate_tx | X_NITRATE [pool] <-> Nitrate [extracellular] | several | - | - | -
Nitrate_ec | 2 H+ [extracellular] + Nitrate [extracellular] -> 2 H+ [cytoplasm] + Nitrate [cytoplasm] | several | - | - | -
NITRATE_PROTON_rev_vc | 2 Nitrate [cytoplasm] + H+ [vacuole] -> H+ [cytoplasm] + 2 Nitrate [vacuole] | several | - | - | -
NITRATE_vc | Nitrate [vacuole] -> Nitrate [cytoplasm] | several | - | - | -
SER_xc | L-Serine [peroxisome] <-> L-Serine [cytoplasm] | several | - | - | -
SER_PROTON_vc | H+ [vacuole] + L-Serine [cytoplasm] -> L-Serine [vacuole] + H+ [cytoplasm] | several | - | - | -
SER_PROTON_rev_vc | H+ [vacuole] + L-Serine [vacuole] -> H+ [cytoplasm] + L-Serine [cytoplasm] | several | - | - | -
SER_mc | L-Serine [mitochondrion] <-> L-Serine [cytoplasm] | several | - | - | -
SER_pc | L-Serine [plastid] <-> L-Serine [cytoplasm] | several | - | - | -
sSER_biomass | L-Serine [cytoplasm] -> sSER [biomass] | several | - | - | -
CELLULOSE_SYNTHASE_GDP_FORMING_RXN_c: CELLULOSE-SYNTHASE-GDP-FORMING-RXN:Cellulose synthase (GDP-forming) | GDP-D-GLUCOSE -> 0.5 H+ + 0.5 GDP + 0.5 aGDP + CELLULOSE | cytoplasm | 2.4.1.29 | (SOLYC10G038020.1) or (SOLYC02G072240.2) or (SOLYC08G005280.1) or (SOLYC07G005840.2) or (SOLYC09G055560.1) or (SOLYC08G023380.1) or (SOLYC09G031570.1) or (SOLYC03G097050.2) or (SOLYC09G072820.2) or (SOLYC11G056590.1) or (SOLYC08G061100.2) or (SOLYC11G050810.1) or (SOLYC01G087210.2) | -
Cellulose_biomass | CELLULOSE [cytoplasm] -> Cellulose [biomass] | several | - | - | -
CO2_tx | X_CO2 [pool] <-> CARBON-DIOXIDE [extracellular] | several | - | - | -
SO4_tx | X_SO4 [pool] <-> Sulfate [extracellular] | several | - | - | -
SO4_ec | 3 H+ [extracellular] + Sulfate [extracellular] -> 3 H+ [cytoplasm] + Sulfate [cytoplasm] | several | - | - | -
SO4_pc | Sulfate [plastid] <-> Sulfate [cytoplasm] | several | - | - | -
NH4_tx | X_NH4 [pool] <-> NH3 [extracellular] | several | - | - | -
RXN_3523_p: RXN-3523_p | 2 CPD-318 -> L-DEHYDRO-ASCORBATE + L-Ascorbate | plastid | - | - | -
NADPHoxp_tx | 0.5 OXYGEN-MOLECULE + H+ + NADPH -> NADP + H2O | plastid | - | - | -
4_AMINO_BUTYRATE_mc | 4-AMINO-BUTYRATE [mitochondrion] <-> 4-AMINO-BUTYRATE [cytoplasm] | several | - | - | -
4_AMINO_BUTYRATE_PROTON_vc | H+ [vacuole] + 4-AMINO-BUTYRATE [cytoplasm] -> H+ [cytoplasm] + 4-AMINO-BUTYRATE [vacuole] | several | - | - | -
4_AMINO_BUTYRATE_PROTON_rev_vc | H+ [vacuole] + 4-AMINO-BUTYRATE [vacuole] -> 4-AMINO-BUTYRATE [cytoplasm] + H+ [cytoplasm] | several | - | - | -
sGABA_biomass | 4-AMINO-BUTYRATE [cytoplasm] -> sGABA [biomass] | several | - | - | -
H_xc | H+ [peroxisome] <-> H+ [cytoplasm] | several | - | - | -
THF_pc | Tetrahydrofolate [plastid] <-> Tetrahydrofolate [cytoplasm] | several | - | - | -
THF_mc | Tetrahydrofolate [mitochondrion] <-> Tetrahydrofolate [cytoplasm] | several | - | - | -
METHYLENE_THF_mc | METHYLENE-THF [mitochondrion] <-> METHYLENE-THF [cytoplasm] | several | - | - | -
METHYLENE_THF_pc | METHYLENE-THF [plastid] <-> METHYLENE-THF [cytoplasm] | several | - | - | -
SUCCINYL_COA_HYDROLASE_RXN_m: SUCCINYL-COA-HYDROLASE-RXN:Succinyl-CoA hydrolase | H2O + SUC-COA -> H+ + Succinate + CO-A | mitochondrion | 3.1.2.3 | (SOLYC01G094530.2) or (SOLYC01G094550.2) or (SOLYC06G076680.2) or (SOLYC06G076690.2) | -
K_tx | X_K [pool] <-> KI [extracellular] | several | - | - | -
K_ec | KI [extracellular] + H+ [extracellular] -> H+ [cytoplasm] + KI [cytoplasm] | several | - | - | -
K_rev_vc | KI [cytoplasm] + H+ [vacuole] -> KI [vacuole] + H+ [cytoplasm] | several | - | - | -
K_biomass | KI [vacuole] -> K [biomass] | several | - | - | -
RXN0_5330_NAD_c: RXN0-5330:NADH dehydrogenase (ubiquinone) | NADH [cytoplasm] + UBIQUINONE [mitochondrion innermembrane interacting with inter membrane space] + H+ [cytoplasm] -> NAD [cytoplasm] + UBIQUINOL [mitochondrion innermembrane interacting with inter membrane space] | several | - | (SOLYC10G062040.1) or (SOLYC08G006560.2) or (SOLYC03G097470.2) or (SOLYC00G244290.1) or (SOLYC07G064640.2) or (SOLYC10G018950.1) or (SOLYC06G075810.2) or (SOLYC11G030800.1) or (SOLYC03G061540.1) or (SOLYC08G029260.1) or (SOLYC10G062000.1) or (SOLYC00G013130.2) or (SOLYC10G045760.1) or (SOLYC11G056370.1) or (SOLYC00G126000.1) or (SOLYC03G063500.1) or (SOLYC00G125980.1) or (SOLYC00G118690.1) or (SOLYC01G007290.1) or (SOLYC10G045750.1) | -
GLC_tx | X_GLC [pool] <-> beta-D-Glucose [extracellular] | several | - | - | -
GLC_ec | H+ [extracellular] + beta-D-Glucose [extracellular] -> beta-D-Glucose [cytoplasm] + H+ [cytoplasm] | several | - | - | -
PRAISOM_RXN_p: PRAISOM-RXN_p | N-5-PHOSPHORIBOSYL-ANTHRANILATE_p -> CARBOXYPHENYLAMINO-DEOXYRIBULOSE-P_p | plastid | - | - | -
IGPSYN_RXN_p: IGPSYN-RXN_p | CARBOXYPHENYLAMINO-DEOXYRIBULOSE-P_p + H+ -> INDOLE-3-GLYCEROL-P_p + H2O + CARBON-DIOXIDE | plastid | - | - | -
RXN0_2381_p: RXN0-2381_p | INDOLE-3-GLYCEROL-P_p <-> indol + Glyceraldehyde3-phosphate | plastid | - | - | -
RXN0_2382_p: RXN0-2382_p | indol + L-Serine -> TRYPTOPHAN_p + H2O | plastid | - | - | -
TRP_pc | TRYPTOPHAN_p [plastid] <-> TRYPTOPHAN_c [cytoplasm] | several | - | - | -
TRP_PROTON_vc | TRYPTOPHAN_c [cytoplasm] + H+ [vacuole] -> H+ [cytoplasm] + TRYPTOPHAN_v [vacuole] | several | - | - | -
TRP_PROTON_rev_vc | TRYPTOPHAN_v [vacuole] + H+ [vacuole] -> H+ [cytoplasm] + TRYPTOPHAN_c [cytoplasm] | several | - | - | -
H_tx | H+ [extracellular] -> X_H [pool] | several | - | - | -
unlProtHYPO_c | X_H [pool] -> H+ [cytoplasm] | several | - | - | -
RXN_7676_p: RXN-7676_p | CHLOROPHYLLIDE-A_p + NADPH + OXYGEN-MOLECULE + H+ -> CPD-7015_p + NADP + H2O | plastid | - | - | -
RXN_7677_p: RXN-7677_p | CPD-7015_p + NADPH + OXYGEN-MOLECULE + H+ -> CPD-7014_p + NADP + 2 H2O | plastid | - | - | -
RXN_7674_p: RXN-7674_p | CPD-7014_p + 0.8 PHYTYL-PYROPHOSPHATE_p + 0.2 aPHYTYL-PYROPHOSPHATE_p -> CHLOROPHYLL-B_p + 0.55 PPi + 0.45 bPPI + 0.65 H+ | plastid | - | - | -
RXN_7678_NADP_p: RXN-7678_p | CHLOROPHYLL-B_p + NADPH + H+ -> CPD-7016_p + NADP | plastid | - | - | -
RXN_7679_p: RXN-7679_p | CPD-7016_p + 2 Reduced_ferredoxins + 2 H+ -> CHLOROPHYLL-A_p + 2 Oxidized_ferredoxins + H2O | plastid | - | - | -
RXN_7678_NAD_p: RXN-7678_p | CHLOROPHYLL-B_p + NADH + H+ -> CPD-7016_p + NAD | plastid | - | - | -
HS_pc: plastidic HS diffusion | H2S [plastid] + 0.15 H+ [cytoplasm] <-> 0.85 H2S [cytoplasm] + 0.15 bHS [cytoplasm] | several | - | - | -
RXN_14351_pc | MALTOSE [plastid] -> MALTOSE [cytoplasm] | several | - | - | -
RXN_14903_m: RXN-14903 | L-Proline [mitochondrion] + UBIQUINONE [mitochondrion innermembrane interacting with cristal space] -> UBIQUINOL [mitochondrion innermembrane interacting with cristal space] + L DELTA1 PYRROLINE 5 CARBOXYLATE [mitochondrion] + H+ [cytoplasm] | several | - | - | -
AMP_DEAMINASE_RXN_c: AMP-DEAMINASE-RXN | AMP + 0.7 H+ + H2O -> 0.3 IMP + 0.7 aIMP + NH3 | cytoplasm | - | - | -
IMP_DEHYDROG_RXN_c: IMP-DEHYDROG-RXN | 0.3 IMP + 0.7 aIMP + NAD + H2O -> 0.93 XANTHOSINE-5-PHOSPHATE + 0.06 aXANTHOSINE-5-PHOSPHATE + NADH + 1.61 H+ | cytoplasm | - | - | -
WATER_vc | H2O [vacuole] <-> H2O [cytoplasm] | several | - | - | -
L_ALPHA_ALANINE_PROTON_vc | H+ [vacuole] + L-ALPHA-ALANINE [cytoplasm] -> H+ [cytoplasm] + L-ALPHA-ALANINE [vacuole] | several | - | - | -
L_ALPHA_ALANINE_PROTON_rev_vc | L-ALPHA-ALANINE [vacuole] + H+ [vacuole] -> L-ALPHA-ALANINE [cytoplasm] + H+ [cytoplasm] | several | - | - | -
sALA_biomass | L-ALPHA-ALANINE [cytoplasm] -> sALA [biomass] | several | - | - | -
ASN_PROTON_vc | H+ [vacuole] + L-Asparagine [cytoplasm] -> H+ [cytoplasm] + L-Asparagine [vacuole] | several | - | - | -
ASN_PROTON_rev_vc | L-Asparagine [vacuole] + H+ [vacuole] -> L-Asparagine [cytoplasm] + H+ [cytoplasm] | several | - | - | -
PLASTOQUINOL_PLASTOCYANIN_REDUCTASE_RXN_p | 2 Oxidized_Plastocyanins [plastid] + PLASTOQUINOL_1 [plastid] + 2 H+ [plastid] -> 2 Plastocyanin_Reduced [plastid] + 4 H+ [thylakoid] + PLASTOQUINONE [plastid] | several | - | - | -
Ferredoxin_Plastoquinone_Reductase_p | 2 Reduced_ferredoxins + PLASTOQUINONE + 2 H+ -> 2 Oxidized_ferredoxins + PLASTOQUINOL_1 | plastid | - | - | -
Plastoquinol_Oxidase_p | OXYGEN-MOLECULE + 2 PLASTOQUINOL_1 -> 2 H2O + 2 PLASTOQUINONE | plastid | - | - | -
NADPH_Dehydrogenase_p | 6 H+ [plastid] + 2 Reduced_ferredoxins [plastid] + PLASTOQUINONE [plastid] -> 2 Oxidized_ferredoxins [plastid] + PLASTOQUINOL_1 [plastid] + 4 H+ [thylakoid] | several | - | - | -
CYS_PROTON_rev_vc | L-Cysteine [vacuole] + H+ [vacuole] -> H+ [cytoplasm] + L-Cysteine [cytoplasm] | several | - | - | -
CYS_PROTON_vc | L-Cysteine [cytoplasm] + H+ [vacuole] -> H+ [cytoplasm] + L-Cysteine [vacuole] | several | - | - | -